Propanoate metabolism in Bacteroides sp 3 1 40A
Subsystem of AGORA2 Bacteroides sp 3 1 40A, a genome-scale metabolic model of Bacteroides sp 3 1 40A, version 2.01. It holds 5 reactions and 7 genes.

1. Methylmalonyl-CoA mutase (MMM2r), EC 5.4.99.2
   Succinyl-CoA <=> (R)-methylmalonyl-CoA(5-)  (cytosol)
   Genes: 469593.3.peg.2937 and 469593.3.peg.2938

2. methylmalonyl-CoA epimerase (MME), EC 5.1.99.1
   (R)-methylmalonyl-CoA(5-) <=> (S)-methylmalonyl-CoA(5-)  (cytosol)
   Genes: 469593.3.peg.2998

3. 2-Oxobutanoate formate lyase (OBTFL), EC 2.3.1.54
   2-Oxobutanoate + CoA => Formate + Propanoyl-CoA  (cytosol)
   Genes: 469593.3.peg.4100 or 469593.3.peg.577

4. Phosphate acetyltransferase (PTA2), EC 2.3.1.8
   phosphate + Propanoyl-CoA => CoA + Propanoyl phosphate  (cytosol)
   Genes: 469593.3.peg.416

5. Propionate kinase (PPAKr), EC 2.7.2.1
   ADP + Propanoyl phosphate <=> ATP + Propionate  (cytosol)
   Genes: 469593.3.peg.415